Nitrogen Metabolism in Escherichia coli str. K-12 substr. MG1655
Subsystem of mannoseanaerobicNO3 (SBRG/MetPath), a genome-scale metabolic model of Escherichia coli str. K-12 substr. MG1655. It holds 13 reactions and 16 genes.

reaction | equation | compartment | EC | gene rule | PMID
42A12BOOXpp: 4-(2-Aminoethyl)-1,2-benzenediol:oxygen oxidoreductase(deaminating)(flavin-containing) | Dopamine + H2O + O2 -> 3,4-Dihydroxyphenylacetaldehyde + Hydrogen peroxide + Ammonium | periplasm | 1.4.3.21, 1.4.3.4, 1.4.9.2 | tynA | -
ALLTN: Allantoinase | Allantoin + H2O -> Allantoate + H+ | cytosol | 3.5.2.5 | allB | -
CYNTAH: Cyanate aminohydrolase | Cyanate + 3 H+ + Bicarbonate -> 2 CO2 + Ammonium | cytosol | 4.2.1.104 | cynS | -
NHFRBO: NADH:flavorubredoxin oxidoreductase | H+ + Nicotinamide adenine dinucleotide - reduced + 2 Nitric oxide -> H2O + Nitrous oxide + Nicotinamide adenine dinucleotide | cytosol | 1.7.1.14 | norV and norW | -
NO3R1bpp: Nitrate reductase (Ubiquinol-8) | Ubiquinol-8 [cytosol] + Nitrate [periplasm] -> Ubiquinone-8 [cytosol] + H2O [periplasm] + Nitrite [periplasm] | several | - | (napB and napA) and napC and napG and napH | -
NTRIR3pp: Nitrite Reductase (Ubiquinole-8, periplasm) | 3 Ubiquinol-8 [cytosol] + 2 H+ [periplasm] + Nitrite [periplasm] -> 3 Ubiquinone-8 [cytosol] + 2 H2O [periplasm] + Ammonium [periplasm] | several | - | nrfA and nrfB and nrfC and nrfD | -
NTRIR4pp: Nitrite Reductase (Menaquinole-8, periplasm) | 3 Menaquinol 8 [cytosol] + 2 H+ [periplasm] + Nitrite [periplasm] -> 3 Menaquinone 8 [cytosol] + 2 H2O [periplasm] + Ammonium [periplasm] | several | - | nrfA and nrfB and nrfC and nrfD | -
NO3R2bpp: Nitrate reductase (Menaquinol-8) (periplasm) | Menaquinol 8 [cytosol] + Nitrate [periplasm] -> Menaquinone 8 [cytosol] + H2O [periplasm] + Nitrite [periplasm] | several | 1.7.99.4 | (napB and napA) and napC | -
NODOx: Nitric oxide dioxygenase | Nicotinamide adenine dinucleotide - reduced + 2 Nitric oxide + 2 O2 -> H+ + Nicotinamide adenine dinucleotide + 2 Nitrate | cytosol | 1.14.12.17 | hmp | -
NODOy: Nitric oxide dioxygenase | Nicotinamide adenine dinucleotide phosphate - reduced + 2 Nitric oxide + 2 O2 -> H+ + Nicotinamide adenine dinucleotide phosphate + 2 Nitrate | cytosol | 1.14.12.17 | hmp | -
PEAMNOpp: Phenethylamine oxidase | H2O + O2 + Phenethylamine -> Hydrogen peroxide + Ammonium + Phenylacetaldehyde | periplasm | 1.4.3.21, 1.4.3.22, 1.4.3.4 | tynA | -
TYROXDApp: Tyramine:oxygen oxidoreductase(deaminating)(flavin-containing) (periplasm) | H2O + O2 + Tyramine -> 4-Hydroxyphenylacetaldehyde + Hydrogen peroxide + Ammonium | periplasm | 1.4.3.21, 1.4.3.22, 1.4.3.4 | tynA | -
UGLYCH: Ureidoglycolate hydrolase | 2 H+ + H2O + (-)-Ureidoglycolate -> CO2 + Glyoxylate + 2 Ammonium | cytosol | 3.5.1.116, 3.5.3.19 | allA | -